GCA_023347275.1 (dienerlab/2026_strain_course): N-acetylneuraminate and N-acetylmannosamine degradation I
Organism: an organism or community that the file does not name
5 reactions and 2 genes.

- Neu5Ac ⇌ Pyruvate + N-Acetyl-D-mannosamine in the cytosol. N-Acetylneuraminate pyruvate-lyase (N-acetyl-D-mannosamine-forming) (EC 4.1.3.3), encoded by CP094468_1_1120. KEGG R01811; MetaNetX MNXR95296.
- 5-acetamido-3,5-dideoxy-D-glycero-alpha-D-galacto-non-2-ulopyranosonate ⇌ Pyruvate + N-Acetyl-D-mannosamine in the cytosol. N-Acetylneuraminate pyruvate-lyase (N-acetyl-D-mannosamine-forming) (EC 4.1.3.3), encoded by CP094468_1_1120.
- 5-acetamido-3,5-dideoxy-D-glycero-beta-D-galacto-non-2-ulopyranosonate ⇌ Pyruvate + N-Acetyl-D-mannosamine in the cytosol. N-Acetylneuraminate pyruvate-lyase (N-acetyl-D-mannosamine-forming) (EC 4.1.3.3), encoded by CP094468_1_1120.
- N-Acetyl-D-glucosamine 6-phosphate ⇌ N-Acetylmannosamine 6-phosphate in the cytosol. N-Acetyl-D-glucosamine 6-phosphate 2-epimerase (EC 5.1.3.9), encoded by CP094468_1_1122. KEGG R02087; MetaNetX MNXR95804.
- N-Acyl-D-mannosamine 6-phosphate ⇌ N-Acyl-D-glucosamine 6-phosphate in the cytosol. N-Acyl-D-glucosamine 6-phosphate 2-epimerase (EC 5.1.3.9), encoded by CP094468_1_1122. KEGG R02770; MetaNetX MNXR107716.

Genes: CP094468_1_1120, CP094468_1_1122